Taurine and hypotaurine metabolism - Microbulbifer sp. CNSA002
KEGG pathway mcns00430
Organism: Microbulbifer sp. CNSA002 (Prokaryotes > Bacteria > other Gammaproteobacteria > Microbulbifer)
Genes are placed on KEGG's reference pathway by orthology. The organism may not use every step.
Only part of this genome's gene assignments is listed here.
Class: Metabolism > Metabolism of other amino acids

Phosphate acetyltransferase-acetate kinase pathway, acetyl-CoA => acetate (module M00579, complete in this genome):
1) Acetyl-CoA <=> Acetyl phosphate. Acetyl-CoA + Orthophosphate <=> CoA + Acetyl phosphate (R00230, EC 2.3.1.8). Catalysed by phosphate acetyltransferase: pta (ACG1BZ_13430).
2) Acetyl phosphate <=> Acetate. ATP + Acetate <=> ADP + Acetyl phosphate (R00315, EC 2.7.2.1). Catalysed by acetate kinase: ACG1BZ_13425.

Further reactions:
- L-Cysteate => Taurine. L-Cysteate <=> Taurine + CO2 (R01682, EC 4.1.1.15). Catalysed by glutamate decarboxylase: ACG1BZ_09975.
- L-Glutamate => 2-Oxoglutarate. L-Glutamate + NAD+ + H2O <=> 2-Oxoglutarate + Ammonia + NADH + H+ (R00243, EC 1.4.1.2). Catalysed by glutamate dehydrogenase: ACG1BZ_14560.
- Taurine => 5-L-Glutamyl-taurine. (5-L-Glutamyl)-peptide + Taurine <=> Peptide + 5-L-Glutamyl-taurine (R01687, EC 2.3.2.2). Catalysed by gamma-glutamyltranspeptidase / glutathione hydrolase: ggt (ACG1BZ_22835).
- L-Alanine <=> Pyruvate. L-Alanine + NAD+ + H2O <=> Pyruvate + Ammonia + NADH + H+ (R00396, EC 1.4.1.1). Catalysed by alanine dehydrogenase: ald (ACG1BZ_05795).
- 3-Sulfino-L-alanine => Hypotaurine. 3-Sulfino-L-alanine <=> Hypotaurine + CO2 (R02466, EC 4.1.1.15). Catalysed by glutamate decarboxylase: ACG1BZ_09975.

Modules complete in this genome:
- Phosphate acetyltransferase-acetate kinase pathway, acetyl-CoA => acetate (M00579)
